One subsystem of iPae_1146_medium (maxm4/paSAmcs), a genome-scale metabolic model of Pseudomonas aeruginosa PAO1: 41 reactions and 35 genes.

1. UTP-glucose-1-phosphate uridylyltransferase
   UTP + Glucose-1-phosphate <=> UDP-glucose + PPi  (cytoplasm)
   Genes: galU [PA2023]

2. alpha 1,3-glucosyltransferase
   3 UDP-glucose + PA_core3_lipidA => 3 UDP + PA_core4_lipidA  (cytoplasm)
   Genes: waaG [PA5010]

3. L-rhamnotransferase
   2 dTDP-rhamnose + PA_core4_lipidA => 2 dTDP + PA_core5_lipidA  (cytoplasm)

4. b-D-glucosyltransferase
   UDP-glucose + PA_core5_lipidA => UDP + PA_core6_lipidA  (cytoplasm)
   Genes: waaG [PA5010]

5. Pseudomonas aeruginosa LPS lumped 2,4,and 6 heptokinases
   3 ATP + PA_core6_lipidA => 3 H+ + 3 ADP + PA_core7_lipidA  (cytoplasm)
   Genes: waaP [PA5009] and PA5008

6. Pseudomonas aeruginosa LPS lumped L-ala and CONH2 addition reaction
   L-Alanine + Carbamoylphosphate + PA_core7_lipidA => H2O + Phosphate + Pseudomonas aeruginosa LPS core + KDO2-lipidA  (cytoplasm)

7. Pseudomonas aeruginosa LPS B band synthesis
   Man(2NAc3N)(3,-CH3C=NH)A-(beta1,4)-Man(2NAc3NAc)A-(beta1,3)-Fuc2NAc-PP-Undecaprenyl + Pseudomonas aeruginosa LPS core + KDO2-lipidA <=> Bactoprenyl diphosphate + Pseudomonas aeruginosa B-band lipopolysaccharide  (cytoplasm)
   Genes: wzx [PA3153] and wzy [PA3154] and wzz [PA3160]

8. Pseudomonas aeruginosa LPS A-band synthesis
   Pseudomonas aeruginosa LPS core + KDO2-lipidA + rha4glcnacppund => Bactoprenyl diphosphate + Pseudomonas aeruginosa A-band lipopolysaccharide  (cytoplasm)

9. Fuc2NAc-PP-undecap synthesis
   UDP-N-acetyl fucosamine + Undecaprenylphosphate <=> UMP + Fuc2NAc-PP-Undecaprenyl  (cytoplasm)
   Genes: wbpL [PA3145]

10. Man(2NAc3NAc)A-(beta1,3)-Fuc2NAc-PP-undecap synthesis
   Fuc2NAc-PP-Undecaprenyl + UDP-N-acetyl-D-mannosamine (2NAc(CH3C=NH)) acid <=> UMP + Man(2NAc3NAc)A-(beta1,3)-Fuc2NAc-PP-Undecaprenyl  (cytoplasm)
   Genes: wbpJ [PA3147]

11. Man(2NAc3N)(3,-CH3C=NH)A-(beta1,4)-Man(2NAc3NAc)A-(beta1,3)-Fuc2NAc-PP-undecap synthesis
   UDP-N-acetyl-D-manosamine (2NAc3NAc) acid + Man(2NAc3NAc)A-(beta1,3)-Fuc2NAc-PP-Undecaprenyl <=> Man(2NAc3N)(3,-CH3C=NH)A-(beta1,4)-Man(2NAc3NAc)A-(beta1,3)-Fuc2NAc-PP-Undecaprenyl + UMP  (cytoplasm)
   Genes: wbpH [PA3149]

12. UDP-diacyl-GlcN pyrophosphatase
   H2O + UDP-2-NH-(3OH-C12:0),3-O-(3OH-C10:0)glucosamine <=> 2 H+ + UMP + Pseudomonas aeruginosa Lipid X  (cytoplasm)
   Genes: PA1792

13. pseudomonas Lipid A disaccaride synthase, EC 2.4.1.182
   UDP-2-NH-(3OH-C12:0),3-O-(3OH-C10:0)glucosamine + Pseudomonas aeruginosa Lipid X <=> H+ + UDP + Pseudomonas Lipid A Disaccharide  (cytoplasm)
   Genes: lpxB [PA3643]

14. Pseudomonas Tetraacyldisaccharide 4'kinase
   ATP + Pseudomonas Lipid A Disaccharide <=> H+ + ADP + Pseudomonas aeruginosa Lipid A precursor  (cytoplasm)
   Genes: lpxK [PA2981]

15. Pseudomonas Lipid A Reaction
   Dodecanoyl-ACP + 2-hydroxydodecanoyl-[acyl-carrier protein] + Pseudomonas aeruginosa Lipid A precursor <=> 2 ACP + Pseudomonas aeruginosa Lipid A  (cytoplasm)
   Genes: PA0011 or PA3242

16. Pseudomonas lipid A reaction 2
   2 Dodecanoyl-ACP + Pseudomonas aeruginosa Lipid A precursor <=> 2 ACP + Pseudomonas aeruginosa Lipid A  (cytoplasm)
   Genes: PA3242

17. acyl-[acyl-carrier-protein]-UDP-N-acetylglucosamine O-acyltransferase
   (R)-3-Hydroxydecanoyl-[acyl-carrier protein] + UDP-N-acetylglucosamine <=> ACP + UDP-3-O-(3OH-C10:0)-N-acetylglucosamine  (cytoplasm)
   Genes: lpxA [PA3644]

18. Pseudomonas UDP-3-O-(acyl)glucosamine acyltransferase
   D-3-Hydroxydodecanoyl-[acp] + UDP-3-O-(3OH-C10:0)-D-glucosamine <=> H+ + ACP + UDP-2-NH-(3OH-C12:0),3-O-(3OH-C10:0)glucosamine  (cytoplasm)
   Genes: lpxD [PA3646]

19. UDP-3-0-acyl N-acetylglucosamine deacetylase
   H2O + UDP-3-O-(3OH-C10:0)-N-acetylglucosamine <=> Acetate + UDP-3-O-(3OH-C10:0)-D-glucosamine  (cytoplasm)
   Genes: lpxC [PA4406]

20. 3-deoxy-D-manno-octulosonic acid transferase
   Pseudomonas aeruginosa Lipid A + CMP-KDO <=> H+ + CMP + Pseudomonas aeruginosa KDO-lipidA  (cytoplasm)
   Genes: waaA [PA4988]

21. 3-deoxy-D-manno-octulosonic acid transferase
   CMP-KDO + Pseudomonas aeruginosa KDO-lipidA <=> H+ + CMP + Pseudomonas aeruginosa KDO2-lipidA  (cytoplasm)
   Genes: waaA [PA4988]

22. heptosyltransferase I, EC 2.4
   ADP-L-glycero-D-manno-heptose + Pseudomonas aeruginosa KDO2-lipidA => ADP + PA_core1_lipidA  (cytoplasm)
   Genes: waaC [PA5011]

23. heptosyltransferase II, EC 2
   ADP-L-glycero-D-manno-heptose + PA_core1_lipidA => ADP + PA_core2_lipidA  (cytoplasm)
   Genes: waaF [PA5012]

24. alpha 1,3-glucosyltransferase
   UDP-galactose + PA_core2_lipidA => UDP + PA_core3_lipidA  (cytoplasm)
   Genes: waaG [PA5010]

25. GlcNac-pyrophosphorylundecaprenol synthesis
   Undecaprenylphosphate + UDP-N-acetylglucosamine <=> UMP + Undecaprenyl diphospho N-acetyl-glucosamine  (cytoplasm)
   Genes: wbpL [PA3145]

26. Rha-(a1,3)-GlcNac-pyrophosphorylundecaprenol synthesis
   GDP-D-rhamnose + Undecaprenyl diphospho N-acetyl-glucosamine => UMP + rha1glcnacppund  (cytoplasm)
   Genes: wbpZ [PA5447]

27. Rha-(a1,3)-Rha-(a1,3)-Rha-(a1,3)-GlcNac-pyrophosphorylundecaprenol synthesis
   2 GDP-D-rhamnose + rha1glcnacppund => 2 GMP + rha3glcnacppund  (cytoplasm)
   Genes: wbpY [PA5448]

28. A-band O-antigen synthesis
   GDP-D-rhamnose + rha3glcnacppund => GMP + rha4glcnacppund  (cytoplasm)
   Genes: wbpX [PA5449]

29. UDP-N-acetylglucosamine 2-epimerase, EC 5.1.3.14
   UDP-N-acetylglucosamine <=> UDP-N-acetyl-D-mannosamine  (cytoplasm)
   Genes: wbpI [PA3148]

30. UDP-N-acetyl-mannosamine aminase
   NH3 + UDP-N-acetyl-D-mannosamine <=> H+ + UDP-N-acetyl-D-mannosamine-3-N  (cytoplasm)
   Genes: wbpE [PA3155]

31. UDP-N-acetyl-mannosamine-3-N dehydrogenase
   UDP-N-acetyl-D-mannosamine-3-N <=> H+ + UDP-N-acetyl-D-mannosamine (2NAc3N) acid  (cytoplasm)
   Genes: wbpA [PA3159]

32. UDP-N-acetyl-mannosamine (2NAc3N) acid (CH3C=NH) addase
   UDP-N-acetyl-D-mannosamine (2NAc3N) acid => UDP-N-acetyl-D-mannosamine (2NAc(CH3C=NH)) acid  (cytoplasm)

33. 2-dehydro-3-deoxy-phosphooctonate aldolase, EC 2.5.1.55, 4.1.2.16
   H2O + Phosphoenolpyruvate + D-Arabinose5-phosphate => H+ + Phosphate + 3-Deoxy-D-manno-octulosonate8-phosphate  (cytoplasm)
   Genes: kdsA [PA3636]

34. 3-deoxy-manno-octulosonate-8-phosphatase, EC 3.1.3.45
   H2O + 3-Deoxy-D-manno-octulosonate8-phosphate => H+ + Phosphate + KDO  (cytoplasm)
   Genes: PA4458

35. 3-deoxy-manno-octulosonate cytidylyltransferase, EC 2.7.7.38
   CTP + KDO => PPi + CMP-KDO  (cytoplasm)
   Genes: kdsB [PA2979]

36. sedoheptulose 7-phosphate isomerase, EC 5.-.-.-
   Sedoheptulose7-phosphate <=> D-Glycero-D-manno-heptose7-phosphate  (cytoplasm)
   Genes: PA4425

37. D-glycero-D-manno-heptose 7-phosphate kinase, EC 2.7.-.-, 2.7.1.-
   ATP + D-Glycero-D-manno-heptose7-phosphate <=> ADP + D-Glycero-D-manno-heptose1-7-bisphosphate  (cytoplasm)
   Genes: rfaE [PA4996]

38. D-glycero-D-manno-heptose 1,7-bisphosphate phosphatase, EC 3.1.-.-
   H2O + D-Glycero-D-manno-heptose1-7-bisphosphate => H+ + Phosphate + D-Glycero-D-manno-heptose1-phosphate  (cytoplasm)
   Genes: PA0006

39. D-glycero-D-manno-hepose 1-phosphate adenyltransferase, EC 2.7.-.-, 2.7.7.-
   ATP + D-Glycero-D-manno-heptose1-phosphate <=> PPi + ADP-D-glycero-D-manno-heptose  (cytoplasm)
   Genes: rfaE [PA4996]

40. ADP-D-glycero-D-manno-heptose epimerase, EC 5.1.3.20
   ADP-D-glycero-D-manno-heptose => ADP-L-glycero-D-manno-heptose  (cytoplasm)
   Genes: rfaD [PA3337]

41. arabinose-5-phosphate isomerase, EC 5.3.1.13
   D-Arabinose5-phosphate <=> D-Ribulose5-phosphate  (cytoplasm)
   Genes: PA4457

Subsystem: Lipopolysaccharide biosynthesis